Inositol phosphate metabolism in Tetrapisispora phaffii (strain ATCC 24235 / CBS 4417 / NBRC 1672 / NRRL Y-8282 / UCD 70-5)
Subsystem of Path2Models BMID000000142237, a genome-scale metabolic model of Tetrapisispora phaffii (strain ATCC 24235 / CBS 4417 / NBRC 1672 / NRRL Y-8282 / UCD 70-5). It holds 13 reactions and 12 genes.
The model assigns no subsystems; reactions are grouped by the KEGG pathway of their KEGG reaction, so a group may be only a fragment of its pathway. Arrows are two-way because the pipeline did not curate directions.

reaction | equation | compartment | EC | gene rule | PMID
MNXR5115_i: D-glyceraldehyde-3-phosphate aldose-ketose-isomerase | glycerone phosphate <-> D-glyceraldehyde 3-phosphate | intracellular | 5.3.1.1 | TPI1 [TPHA_0M01210] | -
MNXR60386_i: 1D-myo-inositol-3-phosphate lyase (isomerizing) | beta-D-glucose 6-phosphate(2-) <-> 1D-myo-inositol 3-phosphate(2-) | intracellular | 5.5.1.4 | INO1 [TPHA_0A02880] | -
MNXR3546_i: 1D-myo-Inositol 3-phosphate phosphohydrolase | H2O + 1D-myo-inositol 3-phosphate(2-) <-> myo-inositol + phosphate | intracellular | 3.1.3.25 | INM2 [TPHA_0D01720] or INM1 [TPHA_0E02190] | -
MNXR3547_i: 1D-myo-Inositol 4-phosphate phosphohydrolase | H2O + 1D-myo-inositol 4-phosphate(2-) <-> myo-inositol + phosphate | intracellular | 3.1.3.25 | INM2 [TPHA_0D01720] or INM1 [TPHA_0E02190] | -
MNXR3542_i: 1D-myo-Inositol 1-phosphate phosphohydrolase | H2O + 1D-myo-inositol 1-phosphate(2-) <-> myo-inositol + phosphate | intracellular | 3.1.3.25 | INM2 [TPHA_0D01720] or INM1 [TPHA_0E02190] | -
MNXR8432_i: CDP-diacylglycerol:myo-inositol 3-phosphatidyltransferase | H(+) + CMP + a 1-phosphatidyl-1D-myo-inositol <-> myo-inositol + a CDP-diacylglycerol | intracellular | 2.7.8.11 | TPHA0D02940 [TPHA_0D02940] or PIS1 [TPHA_0D03985] | -
MNXR16287_i: ATP:1-phosphatidyl-1D-myo-inositol-4-phosphate 5-phosphotransferase | H(+) + 1-phosphatidyl-1D-myo-inositol 3,4-bisphosphate + ADP <-> 1-phosphatidyl-1D-myo-inositol 4-phosphate + ATP | intracellular | 2.7.1.154, 2.7.1.68 | MSS4 [TPHA_0L01040] | -
MNXR8275_i: ATP:1-Phosphatidyl-1D-myo-inositol 4-phosphotransferase | H(+) + 1-phosphatidyl-1D-myo-inositol 4-phosphate + ADP <-> ATP + a 1-phosphatidyl-1D-myo-inositol | intracellular | 2.7.1.67 | PIK1 [TPHA_0B04460] or STT4 [TPHA_0F00400] | -
MNXR57086_i: ATP:1-phosphatidyl-1D-myo-inositol 3-phosphotransferase | H(+) + 1-phosphatidyl-1D-myo-inositol 5-phosphate(3-) + ADP <-> ATP + a 1-phosphatidyl-1D-myo-inositol | intracellular | 2.7.1.137 | VPS34 [TPHA_0C02310] | -
MNXR37346_i: 1-Phosphatidyl-1D-myo-inositol 3-phosphate 3-phosphohydrolase | H2O + 1-phosphatidyl-1D-myo-inositol 5-phosphate(3-) <-> a 1-phosphatidyl-1D-myo-inositol + phosphate | intracellular | 3.1.3.-, 3.1.3.64 | VPS34 [TPHA_0C02310] | -
MNXR16956_i: Phosphatidyl-myo-inositol-4,5-bisphosphate 4-phosphohydrolase | H2O + 1-phosphatidyl-1D-myo-inositol 3,4-bisphosphate <-> 1-phosphatidyl-1D-myo-inositol 4-phosphate + phosphate | intracellular | 3.1.3.36, 3.1.3.64 | MSS4 [TPHA_0L01040] | -
MNXR54751_i: 1-Phosphatidyl-1D-myo-inositol-4,5-bisphosphate inositoltrisphosphohydrolase | H2O + 1-phosphatidyl-1D-myo-inositol 3,4-bisphosphate <-> H(+) + 1D-myo-inositol 1,4,5-trisphosphate + 1,2-diacyl-sn-glycerol | intracellular | 3.1.4.11 | PLC1 [TPHA_0J00210] | -
MNXR56703_i: ATP:1-phosphatidyl-1D-myo-inositol-3-phosphate 5-phosphotransferase | H(+) + ADP + 1-phosphatidyl-1D-myo-inositol 3,5-bisphosphate <-> ATP + 1-phosphatidyl-1D-myo-inositol 5-phosphate(3-) | intracellular | 2.7.1.150 | FAB1 [TPHA_0A02260] | -

Genes: TPI1, INO1, INM2, INM1, PIK1, STT4, MSS4, VPS34, PLC1, FAB1, TPHA0D02940, PIS1